# Metabolic pathways - Janibacter cremeus (part 6 of 7)
KEGG pathway jcr01100
Organism: Janibacter cremeus (Prokaryotes > Bacteria > Actinomycetota > Janibacter)
Projected from a reference pathway through KEGG orthologs, so not all of it need apply to this organism.
Only part of this genome's gene assignments is listed here.

Further reactions
- Dihydrofolate <=> Folate. Dihydrofolate + NAD+ <=> Folate + NADH + H+ (R02235, EC 1.5.1.3). Catalysed by dihydrofolate reductase: O9K63_06635.
- Folate <=> Tetrahydrofolate. Tetrahydrofolate + 2 NAD+ <=> Folate + 2 NADH + 2 H+ (R00937, EC 1.5.1.3). Catalysed by dihydrofolate reductase: O9K63_06635.
- Tetrahydrofolate <=> 10-Formyltetrahydrofolate. 10-Formyltetrahydrofolate + H2O <=> Formate + Tetrahydrofolate (R00944, EC 3.5.1.10). Catalysed by formyltetrahydrofolate deformylase: purU (O9K63_01545).
- Folinic acid <=> 5,10-Methenyltetrahydrofolate. ATP + Folinic acid + H+ <=> ADP + Orthophosphate + 5,10-Methenyltetrahydrofolate (R02301, EC 6.3.3.2). Catalysed by 5-formyltetrahydrofolate cyclo-ligase: O9K63_14640.
- Tetrahydrofolate <=> 10-Formyltetrahydrofolate. L-Methionyl-tRNA + 10-Formyltetrahydrofolate <=> Tetrahydrofolate + N-Formylmethionyl-tRNA (R03940, EC 2.1.2.9). Catalysed by methionyl-tRNA formyltransferase: fmt (O9K63_05465).
- Tetrahydrofolate <=> 5,10-Methenyltetrahydrofolate. 5'-Phosphoribosylglycinamide + 5,10-Methenyltetrahydrofolate + H2O <=> 5'-Phosphoribosyl-N-formylglycinamide + Tetrahydrofolate (R04326, EC 2.1.2.2). Catalysed by phosphoribosylglycinamide formyltransferase 1: purN.
- Folate <=> Tetrahydrofolate. Tetrahydrofolate + 2 NADP+ <=> Folate + 2 NADPH + 2 H+ (R00940, EC 1.5.1.3). Catalysed by dihydrofolate reductase: O9K63_06635.
- Dihydrofolate <=> Folate. Dihydrofolate + NADP+ <=> Folate + NADPH + H+ (R02236, EC 1.5.1.3). Catalysed by dihydrofolate reductase: O9K63_06635.
- L-Methionine <=> Methanethiol. O-Acetyl-L-homoserine + Methanethiol <=> L-Methionine + Acetate (R00651, EC 2.5.1.49). Catalysed by O-acetylhomoserine (thiol)-lyase: O9K63_02160.
- Thiosulfate <=> Sulfite. Thiosulfate + Cyanide ion <=> Sulfite + Thiocyanate (R01931, EC 2.8.1.1). Catalysed by thiosulfate/3-mercaptopyruvate sulfurtransferase: O9K63_06125.
- Sulfite <=> Sulfate. Sulfite + H2O + 2 Ferricytochrome c <=> Sulfate + 2 Ferrocytochrome c + 2 H+ (R00528, EC 1.8.2.1). Catalysed by sulfite dehydrogenase (cytochrome) subunit A: O9K63_03095.
- Adenylyl sulfate <=> P1,P4-Bis(5'-adenosyl)tetraphosphate. Adenylyl sulfate + ATP <=> Sulfate + P1,P4-Bis(5'-adenosyl)tetraphosphate (R01618, EC 2.7.7.53). Catalysed by ATP adenylyltransferase: O9K63_04275.
- AMP <=> Adenosine. ATP + Adenosine <=> ADP + AMP (R00185, EC 2.7.1.20). Catalysed by adenosine kinase: O9K63_03675.
- Adenosine <=> Adenine. Adenosine + Orthophosphate <=> Adenine + alpha-D-Ribose 1-phosphate (R01561, EC 2.4.2.1). Catalysed by purine-nucleoside phosphorylase: O9K63_07890; purine-nucleoside/S-methyl-5'-thioadenosine phosphorylase / adenosine deaminase: pgeF.
- AMP <=> Adenine. AMP + Diphosphate <=> Adenine + 5-Phospho-alpha-D-ribose 1-diphosphate (R00190, EC 2.4.2.7). Catalysed by adenine phosphoribosyltransferase: O9K63_04360.
- P1,P4-Bis(5'-adenosyl)tetraphosphate <=> ADP. ADP + ATP <=> Orthophosphate + P1,P4-Bis(5'-adenosyl)tetraphosphate (R00126, EC 2.7.7.53). Catalysed by ATP adenylyltransferase: O9K63_04275.
- ATP <=> 3',5'-Cyclic AMP. ATP <=> 3',5'-Cyclic AMP + Diphosphate (R00089, EC 4.6.1.1). Catalysed by adenylate cyclase: O9K63_07780.
- dATP <=> dADP. dATP + Pyruvate <=> dADP + Phosphoenolpyruvate (R01138, EC 2.7.1.40). Catalysed by pyruvate kinase: pyk.
- dADP <=> dAMP. ATP + dAMP <=> ADP + dADP (R01547, EC 2.7.4.3). Catalysed by adenylate kinase: O9K63_15585.
- dAMP <=> Deoxyadenosine. dAMP + H2O <=> Deoxyadenosine + Orthophosphate (R02088, EC 3.1.3.5). Catalysed by 5'-nucleotidase: O9K63_13680; 5'-nucleotidase: O9K63_14780; 5'/3'-nucleotidase: O9K63_02655.
- Deoxyadenosine <=> Deoxyinosine. Deoxyadenosine + H2O <=> Deoxyinosine + Ammonia (R02556, EC 3.5.4.4). Catalysed by adenosine deaminase: O9K63_07915, add.
- Deoxyadenosine <=> Adenine. Deoxyadenosine + Orthophosphate <=> Adenine + 2-Deoxy-D-ribose 1-phosphate (R02557, EC 2.4.2.1). Catalysed by purine-nucleoside phosphorylase: O9K63_07890.
- Dimethyl sulfone <=> Methanesulfonic acid. Dimethyl sulfone + 2 Reduced FMN + 2 Oxygen <=> Methanesulfonic acid + Formaldehyde + 2 FMN + 2 H2O (R10203, EC 1.14.14.35). Catalysed by dimethylsulfone monooxygenase: sfnG (O9K63_04685).
- Methanesulfonic acid <=> Sulfite. Methanesulfonic acid + Reduced FMN + Oxygen <=> FMN + Sulfite + H2O + Formaldehyde (R10206, EC 1.14.14.34, 1.14.14.5). Catalysed by FMN reductase: O9K63_12960.
- Cob(I)yrinate a,c diamide <=> Adenosyl cobyrinate a,c diamide. Cob(I)yrinate a,c diamide + ATP <=> Adenosyl cobyrinate a,c diamide + Triphosphate (R05220, EC 2.5.1.17). Catalysed by cob(I)alamin adenosyltransferase: O9K63_00730; cob(I)alamin adenosyltransferase: cobO.
- 1-(5'-Phosphoribosyl)-5-amino-4-imidazolecarboxamide <=> 5-Amino-4-imidazolecarboxyamide. 1-(5'-Phosphoribosyl)-5-amino-4-imidazolecarboxamide + Diphosphate <=> 5-Amino-4-imidazolecarboxyamide + 5-Phospho-alpha-D-ribose 1-diphosphate (R04378, EC 2.4.2.7). Catalysed by adenine phosphoribosyltransferase: O9K63_04360.
- Hypoxanthine <=> Deoxyinosine. Deoxyinosine + Orthophosphate <=> Hypoxanthine + 2-Deoxy-D-ribose 1-phosphate (R02748, EC 2.4.2.1). Catalysed by purine-nucleoside phosphorylase: O9K63_07890.
- IMP <=> Hypoxanthine. IMP + Diphosphate <=> Hypoxanthine + 5-Phospho-alpha-D-ribose 1-diphosphate (R01132, EC 2.4.2.8). Catalysed by hypoxanthine phosphoribosyltransferase: hpt.
- IMP <=> GMP. IMP + Ammonia + NADP+ <=> GMP + NADPH + H+ (R01134, EC 1.7.1.7). Catalysed by GMP reductase: O9K63_13795.
- Dimethylallyl diphosphate <=> tRNA containing 6-isopentenyladenosine. Dimethylallyl diphosphate + tRNA adenine <=> Diphosphate + tRNA containing 6-isopentenyladenosine (R01122, EC 2.5.1.75). Catalysed by tRNA dimethylallyltransferase: miaA (O9K63_06435).
- 3-Methyl-2-oxobutanoic acid <=> L-Valine. L-Valine + Pyruvate <=> 3-Methyl-2-oxobutanoic acid + L-Alanine (R01215, EC 2.6.1.66). Catalysed by alanine-synthesizing transaminase: O9K63_09655.
- 3-Methyl-2-oxobutanoic acid <=> L-Valine. L-Valine + H2O + NAD+ <=> 3-Methyl-2-oxobutanoic acid + Ammonia + NADH + H+ (R01434, EC 1.4.1.9). Catalysed by leucine dehydrogenase: O9K63_15695.
- 3-Methyl-2-oxobutanoic acid <=> [Dihydrolipoyllysine-residue (2-methylpropanoyl)transferase] S-(2-methylpropanoyl)dihydrolipoyllysine. 3-Methyl-2-oxobutanoic acid + Enzyme N6-(lipoyl)lysine <=> [Dihydrolipoyllysine-residue (2-methylpropanoyl)transferase] S-(2-methylpropanoyl)dihydrolipoyllysine + CO2 (R01701, EC 1.2.4.4). Catalysed by 2-oxoisovalerate dehydrogenase E1 component subunit alpha: pdhA; 2-oxoisovalerate dehydrogenase E1 component subunit beta: O9K63_10140; 2-oxoisovalerate dehydrogenase E1 component: O9K63_09750.
- 2-Oxobutanoate <=> 2-(alpha-Hydroxypropyl)thiamine diphosphate. 2-Oxobutanoate + Thiamin diphosphate <=> 2-(alpha-Hydroxypropyl)thiamine diphosphate + CO2 (R10996, EC 1.2.4.4). Catalysed by 2-oxoisovalerate dehydrogenase E1 component subunit alpha: pdhA; 2-oxoisovalerate dehydrogenase E1 component subunit beta: O9K63_10140; 2-oxoisovalerate dehydrogenase E1 component: O9K63_09750.
- 2-(alpha-Hydroxypropyl)thiamine diphosphate <=> Enzyme N6-(S-propyldihydrolipoyl)lysine. 2-(alpha-Hydroxypropyl)thiamine diphosphate + Enzyme N6-(lipoyl)lysine <=> Enzyme N6-(S-propyldihydrolipoyl)lysine + Thiamin diphosphate (R10997, EC 1.2.4.4). Catalysed by 2-oxoisovalerate dehydrogenase E1 component subunit alpha: pdhA; 2-oxoisovalerate dehydrogenase E1 component subunit beta: O9K63_10140; 2-oxoisovalerate dehydrogenase E1 component: O9K63_09750.
- (S)-3-Methyl-2-oxopentanoic acid <=> L-Isoleucine. L-Isoleucine + NAD+ + H2O <=> (S)-3-Methyl-2-oxopentanoic acid + Ammonia + NADH + H+ (R02196, EC 1.4.1.9). Catalysed by leucine dehydrogenase: O9K63_15695.
- (S)-3-Methyl-2-oxopentanoic acid <=> [Dihydrolipoyllysine-residue (2-methylpropanoyl)transferase] S-(2-methylbutanoyl)dihydrolipoyllysine. (S)-3-Methyl-2-oxopentanoic acid + Enzyme N6-(lipoyl)lysine <=> [Dihydrolipoyllysine-residue (2-methylpropanoyl)transferase] S-(2-methylbutanoyl)dihydrolipoyllysine + CO2 (R04225, EC 1.2.4.4). Catalysed by 2-oxoisovalerate dehydrogenase E1 component subunit alpha: pdhA; 2-oxoisovalerate dehydrogenase E1 component subunit beta: O9K63_10140; 2-oxoisovalerate dehydrogenase E1 component: O9K63_09750.
- (S)-2-Methylbutanoyl-CoA <=> [Dihydrolipoyllysine-residue (2-methylpropanoyl)transferase] S-(2-methylbutanoyl)dihydrolipoyllysine. (S)-2-Methylbutanoyl-CoA + Enzyme N6-(dihydrolipoyl)lysine <=> CoA + [Dihydrolipoyllysine-residue (2-methylpropanoyl)transferase] S-(2-methylbutanoyl)dihydrolipoyllysine (R03174, EC 2.3.1.168). Catalysed by 2-oxoisovalerate dehydrogenase E2 component (dihydrolipoyl transacylase): O9K63_10135.
- D-Fructose <=> D-Fructose 6-phosphate. ATP + D-Fructose <=> ADP + D-Fructose 6-phosphate (R00760, EC 2.7.1.4). Catalysed by fructokinase: O9K63_15725.
- D-Fructose 1-phosphate <=> Glycerone phosphate. D-Fructose 1-phosphate <=> Glycerone phosphate + D-Glyceraldehyde (R02568, EC 4.1.2.13). Catalysed by fructose-bisphosphate aldolase, class II: fbaA.
- D-Fructose 1-phosphate <=> D-Fructose 1,6-bisphosphate. ATP + D-Fructose 1-phosphate <=> ADP + D-Fructose 1,6-bisphosphate (R13203, EC 2.7.1.56). Catalysed by 1-phosphofructokinase: O9K63_02650, pfkB (O9K63_08565).
- D-Fructose <=> D-Fructose 1-phosphate. Protein N(pi)-phospho-L-histidine + D-Fructose <=> Protein histidine + D-Fructose 1-phosphate (R03232, EC 2.7.1.202). Catalysed by fructose PTS system EIIBC or EIIC component: O9K63_08560.
- alpha-D-Glucose <=> beta-D-Glucose (R01602, EC 5.1.3.3). Catalysed by aldose 1-epimerase: O9K63_14455.
- beta-D-Glucose <=> beta-D-Glucose 6-phosphate. ATP + beta-D-Glucose <=> ADP + beta-D-Glucose 6-phosphate (R01600, EC 2.7.1.2). Catalysed by glucokinase: O9K63_03840, O9K63_03845.
- beta-D-Glucose <=> beta-D-Glucose 6-phosphate. Polyphosphate + beta-D-Glucose <=> Polyphosphate + beta-D-Glucose 6-phosphate (R02187, EC 2.7.1.63). Catalysed by polyphosphate glucokinase: O9K63_05890.
- alpha-D-Glucose 6-phosphate <=> alpha-D-Glucose. Protein N(pi)-phospho-L-histidine + D-Glucose <=> Protein histidine + alpha-D-Glucose 6-phosphate (R02738, EC 2.7.1.199). Catalysed by sugar PTS system EIIA component: O9K63_08575.
- CTP <=> CMP. CTP + H2O <=> CMP + Diphosphate (R00515, EC 3.6.1.-). Catalysed by nucleoside triphosphate pyrophosphatase: O9K63_07815.
- CMP <=> Cytidine. CMP + H2O <=> Cytidine + Orthophosphate (R00511, EC 3.1.3.5). Catalysed by 5'-nucleotidase: O9K63_13680; 5'-nucleotidase: O9K63_14780; 5'/3'-nucleotidase: O9K63_02655.
- Cytidine <=> Uridine. Cytidine + H2O <=> Uridine + Ammonia (R01878, EC 3.5.4.5). Catalysed by cytidine deaminase: O9K63_07930.
- CDP <=> CMP. ATP + CMP <=> ADP + CDP (R00512, EC 2.7.4.25). Catalysed by CMP/dCMP kinase: cmk (O9K63_04415).
- dCTP <=> dUTP. dCTP + H2O <=> dUTP + Ammonia (R02325, EC 3.5.4.13). Catalysed by dCTP deaminase: dcd (O9K63_09910).
- dUDP <=> dUMP. ATP + dUMP <=> ADP + dUDP (R02098, EC 2.7.4.9). Catalysed by dTMP kinase: tmk.
- dUMP <=> dCMP. dCMP + H2O <=> dUMP + Ammonia (R01663, EC 3.5.4.12). Catalysed by dCMP deaminase: O9K63_15955.
- L-Serine <=> D-Serine (R00589, EC 5.1.1.10). Catalysed by amino-acid racemase: O9K63_08260.
- L-Serine <=> Dehydroalanine. L-Serine <=> Dehydroalanine + H2O (R00590, EC 4.3.1.17). Catalysed by L-serine dehydratase: O9K63_02135.
- L-Serine <=> L-Cysteine. L-Serine + Hydrogen sulfide <=> L-Cysteine + H2O (R00891, EC 4.2.1.22). Catalysed by cystathionine beta-synthase: O9K63_08455.
- L-Serine <=> 5,10-Methylenetetrahydromethanopterin. L-Serine + 5,6,7,8-Tetrahydromethanopterin <=> 5,10-Methylenetetrahydromethanopterin + Glycine + H2O (R09099, EC 2.1.2.1). Catalysed by glycine hydroxymethyltransferase: O9K63_00660.
- Chitobiose <=> N-Acetyl-D-glucosamine. Chitobiose + H2O <=> 2 N-Acetyl-D-glucosamine (R00022, EC 3.2.1.52). Catalysed by beta-N-acetylhexosaminidase: O9K63_08285.
- Uroporphyrinogen I <=> Coproporphyrinogen I. Uroporphyrinogen I <=> Coproporphyrinogen I + 4 CO2 (R04972, EC 4.1.1.37). Catalysed by uroporphyrinogen decarboxylase: hemE.
- Protoporphyrin <=> Magnesium protoporphyrin. ATP + Protoporphyrin + Magnesium cation + H2O <=> ADP + Orthophosphate + Magnesium protoporphyrin + 2 H+ (R03877, EC 6.6.1.1). Catalysed by magnesium chelatase subunit D: O9K63_01730.
- Heme <=> Heme O. Heme + H2O + trans,trans-Farnesyl diphosphate <=> Heme O + Diphosphate (R07411, EC 2.5.1.141). Catalysed by heme o synthase: O9K63_05105.
- Heme O <=> Heme A. Heme O + H2O + 2 Acceptor <=> Heme A + 2 Reduced acceptor (R07412, EC 1.17.99.9). Catalysed by heme a synthase: O9K63_05100.
- Hydroxyproline <=> L-1-Pyrroline-3-hydroxy-5-carboxylate. Hydroxyproline + NAD+ <=> L-1-Pyrroline-3-hydroxy-5-carboxylate + NADH + H+ (R03291, EC 1.5.1.2). Catalysed by pyrroline-5-carboxylate reductase: proC.
- Hydroxyproline <=> L-1-Pyrroline-3-hydroxy-5-carboxylate. Hydroxyproline + NADP+ <=> L-1-Pyrroline-3-hydroxy-5-carboxylate + NADPH + H+ (R03293, EC 1.5.1.2). Catalysed by pyrroline-5-carboxylate reductase: proC.
- alpha-D-Ribose 1-phosphate <=> D-Ribose 5-phosphate (R01057, EC 5.4.2.2). Catalysed by phosphoglucomutase: pgm.
- UMP <=> UTP. UTP + H2O <=> UMP + Diphosphate (R00662, EC 3.6.1.-). Catalysed by nucleoside triphosphate pyrophosphatase: O9K63_07815.
- UMP <=> Uridine. UMP + H2O <=> Uridine + Orthophosphate (R00963, EC 3.1.3.5). Catalysed by 5'-nucleotidase: O9K63_13680; 5'-nucleotidase: O9K63_14780; 5'/3'-nucleotidase: O9K63_02655.
- UMP <=> Uracil. UMP + Diphosphate <=> Uracil + 5-Phospho-alpha-D-ribose 1-diphosphate (R00966, EC 2.4.2.9). Catalysed by uracil phosphoribosyltransferase: upp (O9K63_09620); pyrimidine operon attenuation protein / uracil phosphoribosyltransferase: pyrR (O9K63_05535).
- Thiamin diphosphate <=> Thiamin monophosphate. Thiamin diphosphate + H2O <=> Thiamin monophosphate + Orthophosphate (R00615, EC 3.6.1.-). Catalysed by ribosome biogenesis GTPase / thiamine phosphate phosphatase: rsgA.
- Thiamin diphosphate <=> Thiamin triphosphate. Thiamin diphosphate + ADP <=> Thiamin triphosphate + AMP (R11319, EC 2.7.4.3). Catalysed by adenylate kinase: O9K63_15585.
- Inositol 1-phosphate <=> myo-Inositol. Inositol 1-phosphate + H2O <=> myo-Inositol + Orthophosphate (R01185, EC 3.1.3.25). Catalysed by myo-inositol-1(or 4)-monophosphatase: O9K63_03985.
- myo-Inositol <=> 2,4,6/3,5-Pentahydroxycyclohexanone. myo-Inositol + NAD+ <=> 2,4,6/3,5-Pentahydroxycyclohexanone + NADH + H+ (R01183, EC 1.1.1.18). Catalysed by myo-inositol 2-dehydrogenase / D-chiro-inositol 1-dehydrogenase: O9K63_12015, O9K63_12060, O9K63_12105.
- 2,4,6/3,5-Pentahydroxycyclohexanone <=> 3D-3,5/4-Trihydroxycyclohexane-1,2-dione. 2,4,6/3,5-Pentahydroxycyclohexanone <=> 3D-3,5/4-Trihydroxycyclohexane-1,2-dione + H2O (R02782, EC 4.2.1.44). Catalysed by inosose dehydratase: O9K63_12100.
- 3D-3,5/4-Trihydroxycyclohexane-1,2-dione <=> 5-Deoxy-D-glucuronate. 3D-3,5/4-Trihydroxycyclohexane-1,2-dione + H2O <=> 5-Deoxy-D-glucuronate (R08603, EC 3.7.1.22). Catalysed by 3D-(3,5/4)-trihydroxycyclohexane-1,2-dione acylhydrolase (decyclizing): iolD (O9K63_12080).
- 5-Deoxy-D-glucuronate <=> 2-Deoxy-5-keto-D-gluconic acid (R08503, EC 5.3.1.30). Catalysed by 5-deoxy-glucuronate isomerase: iolB (O9K63_12085).
- 1-Phosphatidyl-D-myo-inositol <=> Phosphatidyl-myo-inositol monomannoside. GDP-D-mannose + 1-Phosphatidyl-D-myo-inositol <=> GDP + Phosphatidyl-myo-inositol monomannoside (R12038, EC 2.4.1.345). Catalysed by phosphatidyl-myo-inositol alpha-mannosyltransferase: O9K63_04290.
- Phosphatidyl-myo-inositol monomannoside <=> Triacylated phosphatidyl-myo-inositol monomannoside. Acyl-CoA + Phosphatidyl-myo-inositol monomannoside <=> CoA + Triacylated phosphatidyl-myo-inositol monomannoside (R12039, EC 2.3.1.265). Catalysed by phosphatidylinositol dimannoside acyltransferase: O9K63_04285.
- Phosphatidyl-myo-inositol dimannoside <=> Triacylated phosphatidyl-myo-inositol dimannoside. Acyl-CoA + Phosphatidyl-myo-inositol dimannoside <=> CoA + Triacylated phosphatidyl-myo-inositol dimannoside (R12042, EC 2.3.1.265). Catalysed by phosphatidylinositol dimannoside acyltransferase: O9K63_04285.
- 2-Polyprenyl-6-methoxy-1,4-benzoquinone <=> 2-Polyprenyl-3-methyl-6-methoxy-1,4-benzoquinone. 2-Polyprenyl-6-methoxy-1,4-benzoquinone + S-Adenosyl-L-methionine <=> 2-Polyprenyl-3-methyl-6-methoxy-1,4-benzoquinone + S-Adenosyl-L-homocysteine (R08774). Catalysed by demethylmenaquinone methyltransferase / 2-methoxy-6-polyprenyl-1,4-benzoquinol methylase: O9K63_14940.
- Links Ubiquinol and Ubiquinone. 2 Ubiquinol + Oxygen + 4 H+ <=> 2 Ubiquinone + 2 H2O + 4 H+ (R11325, EC 7.1.1.7). Catalysed by cytochrome bd ubiquinol oxidase subunit I: O9K63_10185; cytochrome bd ubiquinol oxidase subunit II: cydB (O9K63_10190).
- meso-2,6-Diaminoheptanedioate <=> UDP-N-acetylmuramoyl-L-alanyl-gamma-D-glutamyl-meso-2,6-diaminopimelate. ATP + UDP-N-acetylmuramoyl-L-alanyl-D-glutamate + meso-2,6-Diaminoheptanedioate <=> ADP + Orthophosphate + UDP-N-acetylmuramoyl-L-alanyl-gamma-D-glutamyl-meso-2,6-diaminopimelate (R02788, EC 6.3.2.13). Catalysed by UDP-N-acetylmuramoyl-L-alanyl-D-glutamate--2,6-diaminopimelate ligase: O9K63_02280.
- UDP-N-acetylmuramoyl-L-alanyl-gamma-D-glutamyl-meso-2,6-diaminopimelate <=> UDP-N-acetylmuramoyl-L-alanyl-D-glutamyl-6-carboxy-L-lysyl-D-alanyl-D-alanine. ATP + UDP-N-acetylmuramoyl-L-alanyl-gamma-D-glutamyl-meso-2,6-diaminopimelate + D-Alanyl-D-alanine <=> ADP + Orthophosphate + UDP-N-acetylmuramoyl-L-alanyl-D-glutamyl-6-carboxy-L-lysyl-D-alanyl-D-alanine (R04617, EC 6.3.2.10). Catalysed by UDP-N-acetylmuramoyl-tripeptide--D-alanyl-D-alanine ligase: O9K63_02285.
- UDP-N-acetylmuramoyl-L-alanyl-D-glutamyl-6-carboxy-L-lysyl-D-alanyl-D-alanine <=> Undecaprenyl-diphospho-N-acetylmuramoyl-L-alanyl-D-glutamyl-meso-2,6-diaminopimeloyl-D-alanyl-D-alanine. UDP-N-acetylmuramoyl-L-alanyl-D-glutamyl-6-carboxy-L-lysyl-D-alanyl-D-alanine + di-trans,poly-cis-Undecaprenyl phosphate <=> UMP + Undecaprenyl-diphospho-N-acetylmuramoyl-L-alanyl-D-glutamyl-meso-2,6-diaminopimeloyl-D-alanyl-D-alanine (R05630, EC 2.7.8.13). Catalysed by phospho-N-acetylmuramoyl-pentapeptide-transferase: mraY (O9K63_02290).
- Undecaprenyl-diphospho-N-acetylmuramoyl-L-alanyl-D-glutamyl-meso-2,6-diaminopimeloyl-D-alanyl-D-alanine <=> Undecaprenyl-diphospho-N-acetylmuramoyl-(N-acetylglucosamine)-L-alanyl-D-glutamyl-meso-2,6-diaminopimeloyl-D-alanyl-D-alanine. Undecaprenyl-diphospho-N-acetylmuramoyl-L-alanyl-D-glutamyl-meso-2,6-diaminopimeloyl-D-alanyl-D-alanine + UDP-N-acetyl-alpha-D-glucosamine <=> Undecaprenyl-diphospho-N-acetylmuramoyl-(N-acetylglucosamine)-L-alanyl-D-glutamyl-meso-2,6-diaminopimeloyl-D-alanyl-D-alanine + UDP (R05032, EC 2.4.1.227). Catalysed by UDP-N-acetylglucosamine--N-acetylmuramyl-(pentapeptide) pyrophosphoryl-undecaprenol N-acetylglucosamine transferase: murG (O9K63_02305).
- Sucrose <=> D-Glucose + D-Fructose. Sucrose + H2O <=> D-Fructose + D-Glucose (R00801, EC 3.2.1.20). Catalysed by alpha-glucosidase: O9K63_07010.
- UDP-glucose <=> alpha,alpha'-Trehalose 6-phosphate. UDP-glucose + alpha-D-Glucose 6-phosphate <=> UDP + alpha,alpha'-Trehalose 6-phosphate (R02737, EC 2.4.1.15). Catalysed by trehalose 6-phosphate synthase: O9K63_14170.
- alpha,alpha'-Trehalose 6-phosphate <=> alpha,alpha-Trehalose. alpha,alpha'-Trehalose 6-phosphate + H2O <=> alpha,alpha-Trehalose + Orthophosphate (R02778, EC 3.1.3.12). Catalysed by trehalose 6-phosphate phosphatase: otsB (O9K63_14165).
- 2,5-Dioxopentanoate <=> 2-Oxoglutarate. 2,5-Dioxopentanoate + NAD+ + H2O <=> 2-Oxoglutarate + NADH + H+ (R11768, EC 1.2.1.-). Catalysed by alpha-ketoglutaric semialdehyde dehydrogenase: O9K63_13440.
- O-Succinyl-L-homoserine <=> 2-Oxobutanoate. O-Succinyl-L-homoserine + H2O <=> 2-Oxobutanoate + Succinate + Ammonia (R00999, EC 2.5.1.48). Catalysed by cystathionine gamma-synthase: O9K63_01235, O9K63_08450.
- O-Succinyl-L-homoserine <=> L-Homocysteine. O-Succinyl-L-homoserine + Hydrogen sulfide <=> L-Homocysteine + Succinate (R01288, EC 2.5.1.48, 2.5.1.-). Catalysed by cystathionine gamma-synthase: O9K63_01235, O9K63_08450; O-succinylhomoserine sulfhydrylase: O9K63_05930.
- (Indol-3-yl)acetamide <=> Indole-3-acetate. (Indol-3-yl)acetamide + H2O <=> Indole-3-acetate + Ammonia (R03096, EC 3.5.1.4). Catalysed by amidase: O9K63_07495, O9K63_09885.
- L-Formylkynurenine <=> Formylanthranilate. L-Formylkynurenine + H2O <=> Formylanthranilate + L-Alanine (R03936, EC 3.7.1.3). Catalysed by kynureninase: O9K63_02665.
- Anthranilate <=> L-Kynurenine. L-Kynurenine + H2O <=> Anthranilate + L-Alanine (R00987, EC 3.7.1.3). Catalysed by kynureninase: O9K63_02665.
- 3-Hydroxyanthranilate <=> Cinnavalininate. 2 3-Hydroxyanthranilate + 4 Oxygen <=> Cinnavalininate + 2 Superoxide + 2 Hydrogen peroxide + 2 H+ (R02670, EC 1.11.1.6). Catalysed by catalase: O9K63_05800, O9K63_13860.
- Nicotinate D-ribonucleotide <=> Nicotinate. Nicotinate D-ribonucleotide + Diphosphate + ADP + Orthophosphate <=> Nicotinate + 5-Phospho-alpha-D-ribose 1-diphosphate + ATP + H2O + H+ (R01724, EC 6.3.4.21). Catalysed by nicotinate phosphoribosyltransferase: O9K63_07295.
- Nicotinate <=> Nicotinamide. Nicotinamide + H2O <=> Nicotinate + Ammonia (R01268, EC 3.5.1.19). Catalysed by nicotinamidase/pyrazinamidase: O9K63_07335.
- Nicotinate D-ribonucleotide <=> Deamino-NAD+. Deamino-NAD+ + H2O <=> AMP + Nicotinate D-ribonucleotide (R03004, EC 3.6.1.22). Catalysed by NAD+ diphosphatase: nudC (O9K63_16395).
- Nicotinate D-ribonucleotide <=> Nicotinate D-ribonucleoside. Nicotinate D-ribonucleotide + H2O <=> Nicotinate D-ribonucleoside + Orthophosphate (R03346, EC 3.1.3.5). Catalysed by 5'-nucleotidase: O9K63_13680; 5'-nucleotidase: O9K63_14780; 5'/3'-nucleotidase: O9K63_02655.
- Nicotinate D-ribonucleoside <=> Nicotinate. Nicotinate D-ribonucleoside + Orthophosphate <=> Nicotinate + alpha-D-Ribose 1-phosphate + H+ (R02295, EC 2.4.2.1). Catalysed by purine-nucleoside phosphorylase: O9K63_07890.
- NAD+ <=> NADP+. ATP + NAD+ <=> ADP + NADP+ (R00104, EC 2.7.1.23). Catalysed by NAD+ kinase: O9K63_05675.
- NAD+ <=> Nicotinamide. NAD+ + Histone N6-acetyl-L-lysine + H2O <=> Nicotinamide + Histone-L-lysine + O-Acetyl-ADP-ribose + H+ (R10633, EC 2.3.1.286). Catalysed by NAD-dependent protein deacetylase/lipoamidase: O9K63_01660.
- NAD+ <=> Nicotinamide. NAD+ + Protein N6-acetyl-L-lysine + H2O <=> Nicotinamide + Protein lysine + O-Acetyl-ADP-ribose + H+ (R10634, EC 2.3.1.286). Catalysed by NAD-dependent protein deacetylase/lipoamidase: O9K63_01660.
- NAD+ <=> NADP+. NADPH + NAD+ + H+ <=> NADP+ + NADH + H+ (R13176, EC 7.1.1.1). Catalysed by proton-translocating NAD(P)+ transhydrogenase subunit alpha: O9K63_09640; proton-translocating NAD(P)+ transhydrogenase subunit beta: pntB (O9K63_09635).
- dGDP <=> dGTP. dGTP + Pyruvate <=> dGDP + Phosphoenolpyruvate (R01858, EC 2.7.1.40). Catalysed by pyruvate kinase: pyk.
- dGDP <=> dGMP. ATP + dGMP <=> ADP + dGDP (R02090, EC 2.7.4.8). Catalysed by guanylate kinase: gmk.
- dCDP <=> dCMP. ATP + dCMP <=> ADP + dCDP (R01665, EC 2.7.4.25). Catalysed by CMP/dCMP kinase: cmk.
- 4-Methyl-2-oxopentanoate <=> L-Leucine. L-Leucine + H2O + NAD+ <=> 4-Methyl-2-oxopentanoate + Ammonia + NADH + H+ (R01088, EC 1.4.1.9). Catalysed by leucine dehydrogenase: O9K63_15695.
- Links Enzyme N6-(lipoyl)lysine + 4-Methyl-2-oxopentanoate and [Dihydrolipoyllysine-residue (2-methylpropanoyl)transferase] S-(3-methylbutanoyl)dihydrolipoyllysine. 4-Methyl-2-oxopentanoate + Enzyme N6-(lipoyl)lysine <=> [Dihydrolipoyllysine-residue (2-methylpropanoyl)transferase] S-(3-methylbutanoyl)dihydrolipoyllysine + CO2 (R01702, EC 1.2.4.4). Catalysed by 2-oxoisovalerate dehydrogenase E1 component subunit alpha: pdhA; 2-oxoisovalerate dehydrogenase E1 component subunit beta: O9K63_10140; 2-oxoisovalerate dehydrogenase E1 component: O9K63_09750.
- L-Alanine <=> D-Alanine (R00401, EC 5.1.1.1). Catalysed by alanine racemase: alr (O9K63_08330).
- 2,3-Dihydroxytoluene <=> 2-Hydroxy-6-keto-2,4-heptadienoate. 2,3-Dihydroxytoluene + Oxygen <=> 2-Hydroxy-6-keto-2,4-heptadienoate (R04089, EC 1.13.11.2). Catalysed by catechol 2,3-dioxygenase: O9K63_12525.
- Formate <=> CO2. Formate + NAD+ <=> H+ + CO2 + NADH (R00519, EC 1.17.1.9). Catalysed by formate dehydrogenase major subunit: O9K63_11190; formate dehydrogenase iron-sulfur subunit: O9K63_11195.
- 4-Guanidinobutanamide <=> 4-Guanidinobutanoate. 4-Guanidinobutanamide + H2O <=> 4-Guanidinobutanoate + Ammonia (R03180, EC 3.5.1.4). Catalysed by amidase: O9K63_07495, O9K63_09885.
- L-Arginine <=> D-Arginine (R00567, EC 5.1.1.10). Catalysed by amino-acid racemase: O9K63_08260.
- Indole <=> L-Tryptophan. L-Serine + Indole <=> L-Tryptophan + H2O (R00674, EC 4.2.1.20). Catalysed by tryptophan synthase alpha chain: trpA; tryptophan synthase beta chain: trpB.
- Pyridoxal phosphate <=> Pyridoxamine phosphate. Pyridoxamine phosphate + H2O + Oxygen <=> Pyridoxal phosphate + Ammonia + Hydrogen peroxide (R00277, EC 1.4.3.5). Catalysed by pyridoxamine 5'-phosphate oxidase: pdxH.
- Pyridoxamine phosphate <=> Pyridoxamine. ATP + Pyridoxamine <=> ADP + Pyridoxamine phosphate (R02493, EC 2.7.1.35). Catalysed by pyridoxine kinase: pdxY.
- D-Gluconic acid <=> 6-Phospho-D-gluconate. ATP + D-Gluconic acid <=> ADP + 6-Phospho-D-gluconate (R01737, EC 2.7.1.12). Catalysed by gluconokinase: O9K63_13385.
- O-Phospho-L-serine <=> L-Cysteine. O-Phospho-L-serine + Hydrogen sulfide <=> L-Cysteine + Orthophosphate (R07274, EC 2.5.1.47). Catalysed by cysteine synthase: cysK.
- 3-Hydroxy-9,10-secoandrosta-1,3,5(10)-triene-9,17-dione <=> 3,4-Dihydroxy-9,10-secoandrosta-1,3,5(10)-triene-9,17-dione. 3-Hydroxy-9,10-secoandrosta-1,3,5(10)-triene-9,17-dione + Reduced FMN + Oxygen <=> 3,4-Dihydroxy-9,10-secoandrosta-1,3,5(10)-triene-9,17-dione + FMN + H2O (R09819, EC 1.14.14.12). Catalysed by 3-hydroxy-9,10-secoandrosta-1,3,5(10)-triene-9,17-dione monooxygenase: O9K63_12445, O9K63_12455.
- Thymine <=> Thymidine. Thymidine + Orthophosphate <=> Thymine + 2-Deoxy-D-ribose 1-phosphate (R01570, EC 2.4.2.4). Catalysed by thymidine phosphorylase: O9K63_07925.
- Thymidine <=> dTMP. ATP + Thymidine <=> ADP + dTMP (R01567, EC 2.7.1.21). Catalysed by thymidine kinase: O9K63_03970.
- dTTP <=> dTMP. dTTP + H2O <=> dTMP + Diphosphate (R11323, EC 3.6.1.-). Catalysed by nucleoside triphosphate pyrophosphatase: O9K63_07815.
- Thymidine <=> dTMP. dTMP + H2O <=> Thymidine + Orthophosphate (R01569, EC 3.1.3.5). Catalysed by 5'-nucleotidase: O9K63_13680; 5'-nucleotidase: O9K63_14780; 5'/3'-nucleotidase: O9K63_02655.
- Toluene <=> o-Cresol. Toluene + Oxygen + NADH + H+ <=> o-Cresol + NAD+ + H2O (R03560, EC 1.14.13.243). Catalysed by phenol/toluene 2-monooxygenase (NADH) P3/A3: O9K63_12555; phenol/toluene 2-monooxygenase (NADH) P1/A1: O9K63_12545; phenol/toluene 2-monooxygenase (NADH) P2/A2: O9K63_12550; phenol/toluene 2-monooxygenase (NADH) P4/A4: O9K63_12560; phenol/toluene 2-monooxygenase (NADH) P5/A5: O9K63_12565.
- o-Cresol <=> 2,3-Dihydroxytoluene. o-Cresol + Oxygen + NADH + H+ <=> 2,3-Dihydroxytoluene + NAD+ + H2O (R03608, EC 1.14.13.243). Catalysed by phenol/toluene 2-monooxygenase (NADH) P3/A3: O9K63_12555; phenol/toluene 2-monooxygenase (NADH) P1/A1: O9K63_12545; phenol/toluene 2-monooxygenase (NADH) P2/A2: O9K63_12550; phenol/toluene 2-monooxygenase (NADH) P4/A4: O9K63_12560; phenol/toluene 2-monooxygenase (NADH) P5/A5: O9K63_12565.
- Pimeloyl-CoA <=> 6-Carboxyhex-2-enoyl-CoA. Pimeloyl-CoA + NAD+ <=> 6-Carboxyhex-2-enoyl-CoA + NADH + H+ (R05311, EC 1.3.1.62). Catalysed by pimeloyl-CoA dehydrogenase large subunit: O9K63_10570.
- 3-Hydroxypimeloyl-CoA <=> 3-Oxopimeloyl-CoA. 3-Hydroxypimeloyl-CoA + NAD+ <=> 3-Oxopimeloyl-CoA + NADH + H+ (R05305, EC 1.1.1.35). Catalysed by 3-hydroxyacyl-CoA dehydrogenase / enoyl-CoA hydratase / 3-hydroxybutyryl-CoA epimerase: O9K63_12780.
- 3-Oxopimeloyl-CoA <=> Glutaryl-CoA. 3-Oxopimeloyl-CoA + CoA <=> Glutaryl-CoA + Acetyl-CoA (R05586, EC 2.3.1.16). Catalysed by acetyl-CoA acyltransferase: O9K63_15285.
- Biotin <=> Biotinyl-5'-AMP. ATP + Biotin <=> Diphosphate + Biotinyl-5'-AMP (R01074, EC 6.3.4.15). Catalysed by BirA family transcriptional regulator, biotin operon repressor / biotin---[acetyl-CoA-carboxylase] ligase: O9K63_07785.
- Biotinyl-5'-AMP <=> Holo-[carboxylase]. Biotinyl-5'-AMP + Apo-[carboxylase] <=> AMP + Holo-[carboxylase] (R05145, EC 6.3.4.15). Catalysed by BirA family transcriptional regulator, biotin operon repressor / biotin---[acetyl-CoA-carboxylase] ligase: O9K63_07785.
- HCO3- <=> CO2. HCO3- + H+ <=> CO2 + H2O (R10092, EC 4.2.1.1). Catalysed by carbonic anhydrase: O9K63_15700.
- ADP-glucose <=> alpha-Maltose 1-phosphate. ADP-glucose + D-Glucose 1-phosphate <=> ADP + alpha-Maltose 1-phosphate (R11530, EC 2.4.1.342). Catalysed by alpha-maltose-1-phosphate synthase: glgA (O9K63_04975).
- alpha-Maltose 1-phosphate <=> Amylose. alpha-Maltose 1-phosphate + Amylose(n) <=> Orthophosphate + Amylose(n+2) (R09994, EC 2.4.99.16). Catalysed by starch synthase (maltosyl-transferring): O9K63_00880.
- Maltose <=> D-Glucose. Maltose + H2O <=> 2 D-Glucose (R00028, EC 3.2.1.20). Catalysed by alpha-glucosidase: O9K63_07010.
- Maltose <=> D-Glucose. Amylose + n D-Glucose <=> n Maltose (R05196, EC 2.4.1.25). Catalysed by 4-alpha-glucanotransferase: malQ.
- Maltose <=> alpha-Maltose 1-phosphate. ATP + Maltose <=> ADP + alpha-Maltose 1-phosphate (R09945, EC 2.7.1.175). Catalysed by maltokinase: O9K63_00875.
- Tetrahydrobiopterin <=> 4a-Hydroxytetrahydrobiopterin. L-Phenylalanine + Tetrahydrobiopterin + Oxygen <=> L-Tyrosine + 4a-Hydroxytetrahydrobiopterin (R07211, EC 1.14.16.1). Catalysed by phenylalanine-4-hydroxylase: O9K63_09365.
- 4a-Hydroxytetrahydrobiopterin <=> Dihydrobiopterin. 4a-Hydroxytetrahydrobiopterin <=> Dihydrobiopterin + H2O (R04734, EC 4.2.1.96). Catalysed by 4a-hydroxytetrahydrobiopterin dehydratase: O9K63_13335.
- Tetrahydrobiopterin <=> 7,8-Dihydrobiopterin. Tetrahydrobiopterin + NADP+ <=> 7,8-Dihydrobiopterin + NADPH + H+ (R11765, EC 1.5.1.3). Catalysed by dihydrofolate reductase: O9K63_06635.
- L-Ornithine <=> L-Proline. L-Ornithine <=> L-Proline + Ammonia (R00671, EC 4.3.1.12). Catalysed by ornithine cyclodeaminase: O9K63_14610.
- O-Acetyl-L-serine <=> S-Sulfo-L-cysteine. O-Acetyl-L-serine + Thiosulfate <=> S-Sulfo-L-cysteine + Acetate (R03132, EC 2.5.1.144). Catalysed by S-sulfo-L-cysteine synthase (O-acetyl-L-serine-dependent): cysM (O9K63_06070).
